Pathway: Biosynthesis of secondary metabolites - Volvox carteri f. nagariensis (part 3 of 3)
KEGG pathway vcn01110
Organism: Volvox carteri f. nagariensis (Eukaryotes > Plants > Green algae > Chlorophyceae)
Projected from a reference pathway through KEGG orthologs, so not all of it need apply to this organism.

Further reactions
- Phosphatidate <=> 1-Acyl-sn-glycerol 3-phosphate. Phosphatidate + CoA <=> 1-Acyl-sn-glycerol 3-phosphate + Acyl-CoA (R02241, EC 2.3.1.51). Catalysed by 1-acyl-sn-glycerol-3-phosphate acyltransferase: VOLCADRAFT_105609; lysophospholipid acyltransferase: VOLCADRAFT_120919; TAG lipase / steryl ester hydrolase / phospholipase A2 / LPA acyltransferase: VOLCADRAFT_117294.
- 1,2-Diacyl-sn-glycerol <=> Phosphatidate. ATP + 1,2-Diacyl-sn-glycerol <=> ADP + Phosphatidate (R02240, EC 2.7.1.107). Catalysed by diacylglycerol kinase (ATP): kdg1 (VOLCADRAFT_95008).
- Links 1,2-Diacyl-sn-glycerol and Triacylglycerol. Phospholipid + 1,2-Diacyl-sn-glycerol <=> Lysophospholipid + Triacylglycerol (R05333, EC 2.3.1.158). Catalysed by phospholipid:diacylglycerol acyltransferase: VOLCADRAFT_97885.
- Links Triacylglycerol and 1,2-Diacyl-sn-glycerol. Triacylglycerol + CoA <=> 1,2-Diacyl-sn-glycerol + Acyl-CoA (R02251, EC 2.3.1.20). Catalysed by diacylglycerol O-acyltransferase 1: VOLCADRAFT_69078; diacylglycerol O-acyltransferase 2, plant: VOLCADRAFT_77655; diacylglycerol/phytol O-acyltransferase: VOLCADRAFT_104015, VOLCADRAFT_107348.
- Links 1,2-Diacyl-sn-glycerol and Sulfoquinovosyldiacylglycerol. UDP-6-sulfoquinovose + 1,2-Diacyl-sn-glycerol <=> Sulfoquinovosyldiacylglycerol + UDP (R06867). Catalysed by sulfoquinovosyltransferase: VOLCADRAFT_82536.
- Phosphatidylcholine <=> (9Z,12Z,15Z)-Octadecatrienoic acid. Phosphatidylcholine + H2O <=> 1-Acyl-sn-glycero-3-phosphocholine + (9Z,12Z,15Z)-Octadecatrienoic acid (R07859, EC 3.1.1.4). Catalysed by TAG lipase / steryl ester hydrolase / phospholipase A2 / LPA acyltransferase: VOLCADRAFT_117294.
- Phosphatidylethanolamine <=> 1,2-Diacyl-sn-glycerol. CDP-ethanolamine + 1,2-Diacyl-sn-glycerol <=> CMP + Phosphatidylethanolamine (R02057, EC 2.7.8.1). Catalysed by ethanolaminephosphotransferase: VOLCADRAFT_60754.
- ADP <=> ATP. ATP + NDP <=> ADP + Nucleoside triphosphate (R00331, EC 2.7.4.6). Catalysed by nucleoside-diphosphate kinase: VOLCADRAFT_106657, VOLCADRAFT_79018, fap103A (VOLCADRAFT_81768).
- L-Ornithine <=> L-Glutamate 5-semialdehyde. L-Ornithine + 2-Oxoglutarate <=> L-Glutamate 5-semialdehyde + L-Glutamate (R00667, EC 2.6.1.13). Catalysed by ornithine--oxo-acid transaminase: VOLCADRAFT_102366.
- N-Acetyl-L-glutamate 5-semialdehyde <=> N-Acetyl-L-glutamate 5-phosphate. N-Acetyl-L-glutamate 5-semialdehyde + Orthophosphate + NADP+ <=> N-Acetyl-L-glutamate 5-phosphate + NADPH + H+ (R03443, EC 1.2.1.38). Catalysed by N-acetyl-gamma-glutamyl-phosphate reductase: VOLCADRAFT_82287.
- L-Ornithine <=> Putrescine. L-Ornithine <=> Putrescine + CO2 (R00670, EC 4.1.1.17). Catalysed by ornithine decarboxylase: VOLCADRAFT_63034, VOLCADRAFT_84542.
- N-Methylputrescine <=> 1-Methylpyrrolinium. N-Methylputrescine + Oxygen + H+ <=> 1-Methylpyrrolinium + Hydrogen peroxide + Ammonia (R04027, EC 1.4.3.21). Catalysed by primary-amine oxidase: amx2, amx1.
- S-Adenosylmethioninamine + Putrescine <=> Spermidine. S-Adenosylmethioninamine + Putrescine <=> 5'-Methylthioadenosine + Spermidine (R01920, EC 2.5.1.16). Catalysed by spermidine synthase: VOLCADRAFT_55771.
- sn-Glycerol 3-phosphate <=> Glycerone phosphate. sn-Glycerol 3-phosphate + NAD+ <=> Glycerone phosphate + NADH + H+ (R00842, EC 1.1.1.8). Catalysed by glycerol-3-phosphate dehydrogenase (NAD+): VOLCADRAFT_57957, VOLCADRAFT_88544.
- sn-Glycerol 3-phosphate <=> Glycerone phosphate. sn-Glycerol 3-phosphate + FAD <=> Glycerone phosphate + FADH2 (R00848, EC 1.1.5.3). Catalysed by glycerol-3-phosphate dehydrogenase: VOLCADRAFT_80593.
- sn-Glycerol 3-phosphate <=> 1-Acyl-sn-glycerol 3-phosphate. sn-Glycerol 3-phosphate + Acyl-CoA <=> 1-Acyl-sn-glycerol 3-phosphate + CoA (R00851, EC 2.3.1.15). Catalysed by glycerol-3-phosphate O-acyltransferase 3/4: VOLCADRAFT_78866.
- D-Ribulose 5-phosphate <=> D-Xylulose 5-phosphate (R01529, EC 5.1.3.1). Catalysed by ribulose-phosphate 3-epimerase: VOLCADRAFT_109319.
- 4-Hydroxy-3-polyprenylbenzoate <=> 3,4-Dihydroxy-5-polyprenylbenzoate. 4-Hydroxy-3-polyprenylbenzoate + 2 Reduced [2Fe-2S] ferredoxin + Oxygen + 2 H+ <=> 3,4-Dihydroxy-5-polyprenylbenzoate + 2 Oxidized [2Fe-2S] ferredoxin + H2O (R08770, EC 1.14.15.45). Catalysed by 4-hydroxy-3-polyprenylbenzoate 5-hydroxylase / 2-methoxy-6-polyprenylphenol 4-hydroxylase: VOLCADRAFT_42415.
- 3-Methoxy-4-hydroxy-5-polyprenylbenzoate <=> 2-Polyprenyl-6-methoxyphenol. 3-Methoxy-4-hydroxy-5-polyprenylbenzoate <=> 2-Polyprenyl-6-methoxyphenol + CO2 (R08772, EC 4.1.1.130). Catalysed by 4-hydroxy-3-methoxy-5-polyprenylbenzoate decarboxylase: VOLCADRAFT_69539.
- 2-Polyprenyl-6-methoxyphenol <=> 2-Polyprenyl-6-methoxy-1,4-benzoquinone. 2-Polyprenyl-6-methoxyphenol + Oxygen <=> 2-Polyprenyl-6-methoxy-1,4-benzoquinone + H2O (R08773, EC 1.14.13.-). Catalysed by 4-hydroxy-3-polyprenylbenzoate 5-hydroxylase / 2-methoxy-6-polyprenylphenol 4-hydroxylase: VOLCADRAFT_42415.
- 2-Polyprenyl-6-methoxy-1,4-benzoquinone <=> 2-Polyprenyl-3-methyl-6-methoxy-1,4-benzoquinone. 2-Polyprenyl-6-methoxy-1,4-benzoquinone + S-Adenosyl-L-methionine <=> 2-Polyprenyl-3-methyl-6-methoxy-1,4-benzoquinone + S-Adenosyl-L-homocysteine (R08774). Catalysed by 2-methoxy-6-polyprenyl-1,4-benzoquinol methylase: VOLCADRAFT_83928.
- D-Fructose 6-phosphate <=> D-Fructose 1,6-bisphosphate. ATP + D-Fructose 6-phosphate <=> ADP + D-Fructose 1,6-bisphosphate (R00756, EC 2.7.1.11). Catalysed by 6-phosphofructokinase 1: pfk3 (VOLCADRAFT_68936), pfk2 (VOLCADRAFT_74177), pfk1 (VOLCADRAFT_78805).
- D-Fructose 1,6-bisphosphate <=> Glycerone phosphate + D-Glyceraldehyde 3-phosphate (R01068, EC 4.1.2.13). Catalysed by fructose-bisphosphate aldolase, class I: VOLCADRAFT_69480, VOLCADRAFT_79447, VOLCADRAFT_82483, VOLCADRAFT_83313.
- D-Glyceraldehyde 3-phosphate <=> Glycerone phosphate (R01015, EC 5.3.1.1). Catalysed by triosephosphate isomerase (TIM): VOLCADRAFT_109969.
- D-Glyceraldehyde 3-phosphate <=> 3-Phospho-D-glyceroyl phosphate. D-Glyceraldehyde 3-phosphate + Orthophosphate + NAD+ <=> 3-Phospho-D-glyceroyl phosphate + NADH + H+ (R01061, EC 1.2.1.12). Catalysed by glyceraldehyde 3-phosphate dehydrogenase (phosphorylating): upf6 (VOLCADRAFT_83827).
- D-Glyceraldehyde 3-phosphate + D-Fructose 6-phosphate <=> D-Erythrose 4-phosphate + D-Xylulose 5-phosphate. D-Fructose 6-phosphate + D-Glyceraldehyde 3-phosphate <=> D-Erythrose 4-phosphate + D-Xylulose 5-phosphate (R01067, EC 2.2.1.1). Catalysed by transketolase: VOLCADRAFT_75893.
- D-Glyceraldehyde 3-phosphate + Sedoheptulose 7-phosphate <=> D-Xylulose 5-phosphate + D-Ribose 5-phosphate. Sedoheptulose 7-phosphate + D-Glyceraldehyde 3-phosphate <=> D-Ribose 5-phosphate + D-Xylulose 5-phosphate (R01641, EC 2.2.1.1). Catalysed by transketolase: VOLCADRAFT_75893.
- D-Ribose 5-phosphate <=> 5-Phospho-alpha-D-ribose 1-diphosphate. ATP + D-Ribose 5-phosphate <=> AMP + 5-Phospho-alpha-D-ribose 1-diphosphate (R01049, EC 2.7.6.1). Catalysed by ribose-phosphate pyrophosphokinase: VOLCADRAFT_82029.
- D-Ribose 5-phosphate <=> D-Ribulose 5-phosphate (R01056, EC 5.3.1.6). Catalysed by ribose 5-phosphate isomerase A: VOLCADRAFT_104693, VOLCADRAFT_95072.
- D-Glyceraldehyde 3-phosphate + Sedoheptulose 7-phosphate <=> D-Erythrose 4-phosphate + D-Fructose 6-phosphate. Sedoheptulose 7-phosphate + D-Glyceraldehyde 3-phosphate <=> D-Erythrose 4-phosphate + D-Fructose 6-phosphate (R08575, EC 2.2.1.2). Catalysed by transaldolase: VOLCADRAFT_81816.
- D-Fructose 6-phosphate <=> D-Fructose 1,6-bisphosphate. D-Fructose 1,6-bisphosphate + H2O <=> D-Fructose 6-phosphate + Orthophosphate (R00762, EC 3.1.3.11). Catalysed by fructose-1,6-bisphosphatase I: fbp1 (VOLCADRAFT_103791).
- 2-Oxoadipate <=> Glutaryl-CoA. 2-Oxoadipate + CoA + NAD+ <=> Glutaryl-CoA + CO2 + NADH + H+ (R01933, EC 1.2.1.-). Catalysed by dihydrolipoyl dehydrogenase: dld2, dld1; 2-oxoglutarate dehydrogenase E2 component (dihydrolipoamide succinyltransferase): ogd2.
- Cephalosporin C <=> (7R)-7-(5-Carboxy-5-oxopentanoyl)aminocephalosporinate. Cephalosporin C + H2O + Oxygen <=> (7R)-7-(5-Carboxy-5-oxopentanoyl)aminocephalosporinate + Ammonia + Hydrogen peroxide (R07400, EC 1.4.3.3). Catalysed by D-amino-acid oxidase: VOLCADRAFT_69505.
- Indole <=> L-Tryptophan. L-Serine + Indole <=> L-Tryptophan + H2O (R00674, EC 4.2.1.20). Catalysed by tryptophan synthase alpha chain: VOLCADRAFT_105923; tryptophan synthase beta chain: VOLCADRAFT_109912.
- S-Adenosyl-L-methionine <=> S-Adenosylmethioninamine. S-Adenosyl-L-methionine + H+ <=> S-Adenosylmethioninamine + CO2 (R00178, EC 4.1.1.50). Catalysed by S-adenosylmethionine decarboxylase: VOLCADRAFT_84198.
- Urea <=> Urea-1-carboxylate. ATP + Urea + HCO3- <=> ADP + Orthophosphate + Urea-1-carboxylate (R00774, EC 6.3.4.6). Catalysed by urea/guanidine carboxylase: VOLCADRAFT_98356.
- Agmatine <=> N-Carbamoylputrescine. Agmatine + H2O <=> N-Carbamoylputrescine + Ammonia (R01416, EC 3.5.3.12). Catalysed by agmatine deiminase: VOLCADRAFT_109899, VOLCADRAFT_88897.
- Isocitrate <=> 2-Oxoglutarate. Isocitrate + NAD+ <=> 2-Oxoglutarate + CO2 + NADH + H+ (R00709, EC 1.1.1.41). Catalysed by isocitrate dehydrogenase (NAD+): idh2 (VOLCADRAFT_104752), idh1 (VOLCADRAFT_119675).
- Isocitrate <=> Oxalosuccinate. Isocitrate + NADP+ <=> Oxalosuccinate + NADPH + H+ (R01899, EC 1.1.1.42). Catalysed by isocitrate dehydrogenase: idh3 (VOLCADRAFT_77629).
- Oxalosuccinate <=> 2-Oxoglutarate. Oxalosuccinate <=> 2-Oxoglutarate + CO2 (R00268, EC 1.1.1.42). Catalysed by isocitrate dehydrogenase: idh3.
- (S)-Malate <=> Fumarate. (S)-Malate <=> Fumarate + H2O (R01082, EC 4.2.1.2). Catalysed by fumarate hydratase, class I: fum1 (VOLCADRAFT_77105); fumarate hydratase, class II: fum2 (VOLCADRAFT_62042).
- D-Glucose 1-phosphate <=> alpha-D-Glucose 6-phosphate (R00959, EC 5.4.2.2). Catalysed by phosphoglucomutase: VOLCADRAFT_78928, VOLCADRAFT_92695.
- alpha-D-Glucose 6-phosphate <=> beta-D-Glucose 6-phosphate (R02739, EC 5.1.3.15, 5.3.1.9). Catalysed by glucose-6-phosphate 1-epimerase: VOLCADRAFT_106296, VOLCADRAFT_109718, VOLCADRAFT_81580, VOLCADRAFT_92319, VOLCADRAFT_92320; glucose-6-phosphate isomerase: VOLCADRAFT_103185.
- beta-D-Glucose 6-phosphate <=> D-Glucono-1,5-lactone 6-phosphate. beta-D-Glucose 6-phosphate + NADP+ <=> D-Glucono-1,5-lactone 6-phosphate + NADPH + H+ (R02736, EC 1.1.1.363, 1.1.1.49). Catalysed by glucose-6-phosphate 1-dehydrogenase: VOLCADRAFT_103053, VOLCADRAFT_82038.
- D-Glucono-1,5-lactone 6-phosphate <=> 6-Phospho-D-gluconate. D-Glucono-1,5-lactone 6-phosphate + H2O <=> 6-Phospho-D-gluconate (R02035, EC 3.1.1.31). Catalysed by 6-phosphogluconolactonase: VOLCADRAFT_73437, VOLCADRAFT_82562.
- 6-Phospho-D-gluconate <=> D-Ribulose 5-phosphate. 6-Phospho-D-gluconate + NADP+ <=> D-Ribulose 5-phosphate + CO2 + NADPH + H+ (R01528, EC 1.1.1.44). Catalysed by 6-phosphogluconate dehydrogenase: VOLCADRAFT_109207.
- 6-Phospho-D-gluconate <=> D-Ribulose 5-phosphate. 6-Phospho-D-gluconate + NAD+ <=> D-Ribulose 5-phosphate + CO2 + NADH + H+ (R10221, EC 1.1.1.343). Catalysed by 6-phosphogluconate dehydrogenase: VOLCADRAFT_109207.
- beta-D-Glucose 6-phosphate <=> D-Glucono-1,5-lactone 6-phosphate. beta-D-Glucose 6-phosphate + NAD+ <=> D-Glucono-1,5-lactone 6-phosphate + NADH + H+ (R10907, EC 1.1.1.363). Catalysed by glucose-6-phosphate 1-dehydrogenase: VOLCADRAFT_103053, VOLCADRAFT_82038.
- alpha-D-Glucose 6-phosphate <=> beta-D-Fructose 6-phosphate (R02740, EC 5.3.1.9). Catalysed by glucose-6-phosphate isomerase: VOLCADRAFT_103185.
- alpha-D-Glucose 6-phosphate <=> D-Fructose 6-phosphate (R13199, EC 5.3.1.9). Catalysed by glucose-6-phosphate isomerase: VOLCADRAFT_103185.
- D-Glucose 1-phosphate <=> D-Glucose 6-phosphate (R08639, EC 5.4.2.2). Catalysed by phosphoglucomutase: VOLCADRAFT_78928, VOLCADRAFT_92695.
- D-Glucose 6-phosphate <=> D-Glucose. ATP + D-Glucose <=> ADP + D-Glucose 6-phosphate (R00299, EC 2.7.1.1, 2.7.1.2). Catalysed by hexokinase: hxk1 (VOLCADRAFT_67129); glucokinase: VOLCADRAFT_106775.
- D-Glucose 6-phosphate <=> D-Fructose 6-phosphate (R00771, EC 5.3.1.9). Catalysed by glucose-6-phosphate isomerase: VOLCADRAFT_103185.
- D-Glucose 6-phosphate <=> 1D-myo-Inositol 3-phosphate (R07324, EC 5.5.1.4). Catalysed by myo-inositol-1-phosphate synthase: VOLCADRAFT_103123.
- 1D-myo-Inositol 3-phosphate <=> myo-Inositol. 1D-myo-Inositol 3-phosphate + H2O <=> myo-Inositol + Orthophosphate (R01187, EC 3.1.3.25). Catalysed by inositol-phosphate phosphatase / L-galactose 1-phosphate phosphatase: VOLCADRAFT_78931.
- Starch <=> D-Glucose 1-phosphate. Starch + Orthophosphate <=> Amylose + D-Glucose 1-phosphate (R02111, EC 2.4.1.1). Catalysed by glycogen phosphorylase: VOLCADRAFT_107688, VOLCADRAFT_89705; 4-alpha-glucanotransferase: dpe1 (VOLCADRAFT_107405), VOLCADRAFT_56349.
- Starch <=> Maltose + Dextrin. Starch <=> Dextrin + Maltose (R02112, EC 3.2.1.1, 3.2.1.2). Catalysed by alpha-amylase: VOLCADRAFT_74960, VOLCADRAFT_82772; beta-amylase: VOLCADRAFT_103220, VOLCADRAFT_68093.
- Maltodextrin <=> Maltose. Maltodextrin + H2O <=> Maltose (R11262, EC 3.2.1.1, 3.2.1.2). Catalysed by alpha-amylase: VOLCADRAFT_74960, VOLCADRAFT_82772; beta-amylase: VOLCADRAFT_103220, VOLCADRAFT_68093.
- alpha,alpha-Trehalose <=> D-Glucose. alpha,alpha-Trehalose + H2O <=> 2 D-Glucose (R00010, EC 3.2.1.28). Catalysed by alpha,alpha-trehalase: VOLCADRAFT_77459.
- Succinate <=> Succinyl-CoA. GTP + Succinate + CoA <=> GDP + Orthophosphate + Succinyl-CoA (R00432, EC 6.2.1.4). Catalysed by succinyl-CoA synthetase alpha subunit: scla1 (VOLCADRAFT_107577); succinyl-CoA synthetase beta subunit: sclb1 (VOLCADRAFT_104417).
- Succinate <=> Succinyl-CoA. ITP + Succinate + CoA <=> IDP + Orthophosphate + Succinyl-CoA (R00727, EC 6.2.1.4). Catalysed by succinyl-CoA synthetase alpha subunit: scla1; succinyl-CoA synthetase beta subunit: sclb1.
- Succinate <=> Fumarate. Quinone + Succinate <=> Hydroquinone + Fumarate (R02164, EC 1.3.5.1). Catalysed by succinate dehydrogenase (ubiquinone) flavoprotein subunit: sdh1 (VOLCADRAFT_74298); succinate dehydrogenase (ubiquinone) iron-sulfur subunit: sdh2 (VOLCADRAFT_78776).
- O-Phospho-L-homoserine <=> L-Cystathionine. O-Phospho-L-homoserine + L-Cysteine <=> L-Cystathionine + Orthophosphate (R13363, EC 2.5.1.160). Catalysed by plant cystathionine gamma-synthase: VOLCADRAFT_75793.
- L-Threonine <=> 2-Oxobutanoate. L-Threonine <=> 2-Oxobutanoate + Ammonia (R00996, EC 4.3.1.19). Catalysed by threonine dehydratase: VOLCADRAFT_108615, VOLCADRAFT_88765.
- (3R,2'S)-Myxol 2'-alpha-L-fucoside <=> (3S,2'S)-4-Ketomyxol 2'-alpha-L-fucoside. (3R,2'S)-Myxol 2'-alpha-L-fucoside + 2 Reduced acceptor + 2 Oxygen <=> (3S,2'S)-4-Ketomyxol 2'-alpha-L-fucoside + 2 Acceptor + 3 H2O (R07557, EC 1.14.99.64). Catalysed by beta-carotene/zeaxanthin 4-ketolase: cbk1.
- dTDP-L-rhamnose <=> dTDP-4-oxo-6-deoxy-D-glucose. dTDP-L-rhamnose + NADP+ <=> dTDP-4-oxo-6-deoxy-D-glucose + NADPH + H+ (R08935, EC 1.1.1.-). Catalysed by 3,5-epimerase/4-reductase: VOLCADRAFT_76853.
- Geranyl diphosphate <=> all-trans-Nonaprenyl diphosphate. Geranyl diphosphate + 7 Isopentenyl diphosphate <=> all-trans-Nonaprenyl diphosphate + 7 Diphosphate (R09250, EC 2.5.1.84). Catalysed by all-trans-nonaprenyl-diphosphate synthase: VOLCADRAFT_57046.
- delta-Carotene <=> epsilon-Carotene (R07840, EC 5.5.1.18). Catalysed by lycopene epsilon-cyclase: VOLCADRAFT_54924.
- 9-cis-10'-Apo-beta-carotenal <=> Carlactone. 9-cis-10'-Apo-beta-carotenal + 2 Oxygen <=> Carlactone + (2E,4E,6E)-7-Hydroxy-4-methylhepta-2,4,6-trienal (R10558, EC 1.13.11.69). Catalysed by carlactone synthase / all-trans-10'-apo-beta-carotenal 13,14-cleaving dioxygenase: VOLCADRAFT_107173, VOLCADRAFT_108590, VOLCADRAFT_108622, VOLCADRAFT_108677.
- Links Echinenone and 3'-Hydroxyechinenone. Echinenone + 2 Reduced ferredoxin + H+ + Oxygen <=> 3'-Hydroxyechinenone + 2 Oxidized ferredoxin + H2O (R07561, EC 1.14.15.24). Catalysed by beta-carotene 3-hydroxylase: chyB.
- Links 3'-Hydroxyechinenone and Phoenicoxanthin. 3'-Hydroxyechinenone + 2 Reduced acceptor + 2 Oxygen <=> Phoenicoxanthin + 2 Acceptor + 3 H2O (R07566, EC 1.14.99.64). Catalysed by beta-carotene/zeaxanthin 4-ketolase: cbk1.
- Links 3'-Hydroxyechinenone and Adonixanthin. 3'-Hydroxyechinenone + 2 Reduced ferredoxin + H+ + Oxygen <=> Adonixanthin + 2 Oxidized ferredoxin + H2O (R07569, EC 1.14.15.24). Catalysed by beta-carotene 3-hydroxylase: chyB.
- Adonixanthin <=> Astaxanthin. Adonixanthin + 2 Reduced acceptor + 2 Oxygen <=> Astaxanthin + 2 Acceptor + 3 H2O (R07573, EC 1.14.99.64). Catalysed by beta-carotene/zeaxanthin 4-ketolase: cbk1.
- Echinenone <=> 3-Hydroxyechinenone. Echinenone + 2 Reduced ferredoxin + H+ + Oxygen <=> 3-Hydroxyechinenone + 2 Oxidized ferredoxin + H2O (R07562, EC 1.14.15.24). Catalysed by beta-carotene 3-hydroxylase: chyB.
- 3-Hydroxyechinenone <=> Phoenicoxanthin. 3-Hydroxyechinenone + 2 Reduced acceptor + 2 Oxygen <=> Phoenicoxanthin + 2 Acceptor + 3 H2O (R07567, EC 1.14.99.63). Catalysed by beta-carotene/zeaxanthin 4-ketolase: cbk1.
- 3-Hydroxyechinenone <=> Adonixanthin. 3-Hydroxyechinenone + 2 Reduced ferredoxin + H+ + Oxygen <=> Adonixanthin + 2 Oxidized ferredoxin + H2O (R07570, EC 1.14.15.24). Catalysed by beta-carotene 3-hydroxylase: chyB.
- Zeaxanthin <=> Adonixanthin. Zeaxanthin + 2 Reduced acceptor + 2 Oxygen <=> Adonixanthin + 2 Acceptor + 3 H2O (R07571, EC 1.14.99.64). Catalysed by beta-carotene/zeaxanthin 4-ketolase: cbk1.
- Links beta-Cryptoxanthin and 3'-Hydroxyechinenone. beta-Cryptoxanthin + 2 Reduced acceptor + 2 Oxygen <=> 3'-Hydroxyechinenone + 2 Acceptor + 3 H2O (R07564, EC 1.14.99.63). Catalysed by beta-carotene/zeaxanthin 4-ketolase: cbk1.
- beta-Cryptoxanthin <=> 3-Hydroxyechinenone. beta-Cryptoxanthin + 2 Reduced acceptor + 2 Oxygen <=> 3-Hydroxyechinenone + 2 Acceptor + 3 H2O (R07565, EC 1.14.99.64). Catalysed by beta-carotene/zeaxanthin 4-ketolase: cbk1.
- Fe-coproporphyrin III <=> Coproporphyrin III. Fe-coproporphyrin III + 2 H+ <=> Coproporphyrin III + Fe2+ (R11329, EC 4.99.1.9). Catalysed by protoporphyrin/coproporphyrin ferrochelatase: VOLCADRAFT_109142.
- Aminofructose 6-phosphate <=> Iminoerythrose 4-phosphate. Aminofructose 6-phosphate + D-Ribose 5-phosphate <=> Iminoerythrose 4-phosphate + Sedoheptulose 7-phosphate (R06590, EC 2.2.1.1). Catalysed by transketolase: VOLCADRAFT_75893.
- Cadaverine <=> 5-Aminopentanal. Cadaverine + H2O + Oxygen <=> 5-Aminopentanal + Ammonia + Hydrogen peroxide (R06740, EC 1.4.3.21). Catalysed by primary-amine oxidase: amx2, amx1.
- AMP <=> ADP. ADP + H2O <=> AMP + Orthophosphate (R00122, EC 3.6.1.5). Catalysed by apyrase: VOLCADRAFT_120373, VOLCADRAFT_91259; apyrase: VOLCADRAFT_78871.
- AMP <=> ADP. ATP + AMP <=> 2 ADP (R00127, EC 2.7.4.3). Catalysed by adenylate kinase: adk3 (VOLCADRAFT_107429), adk5 (VOLCADRAFT_63144), adk6 (VOLCADRAFT_63227), adk4 (VOLCADRAFT_89730); adenylate kinase: VOLCADRAFT_63953.
- AMP <=> IMP. AMP + H2O <=> IMP + Ammonia (R00181, EC 3.5.4.6). Catalysed by AMP deaminase: VOLCADRAFT_68574.
- IMP <=> 1-(5'-Phosphoribosyl)-5-formamido-4-imidazolecarboxamide. IMP + H2O <=> 1-(5'-Phosphoribosyl)-5-formamido-4-imidazolecarboxamide (R01127, EC 3.5.4.10). Catalysed by phosphoribosylaminoimidazolecarboxamide formyltransferase / IMP cyclohydrolase: VOLCADRAFT_74797.
- IMP <=> Xanthosine 5'-phosphate. IMP + NAD+ + H2O <=> Xanthosine 5'-phosphate + NADH + H+ (R01130, EC 1.1.1.205). Catalysed by IMP dehydrogenase: VOLCADRAFT_55531.
- Xanthosine 5'-phosphate <=> Xanthine. Xanthosine 5'-phosphate + Diphosphate <=> Xanthine + 5-Phospho-alpha-D-ribose 1-diphosphate (R02142, EC 2.4.2.8). Catalysed by hypoxanthine phosphoribosyltransferase: VOLCADRAFT_121469.
- Xanthosine 5'-phosphate <=> Xanthosine. Xanthosine 5'-phosphate + H2O <=> Xanthosine + Orthophosphate (R02719, EC 3.1.3.5). Catalysed by 5'-nucleotidase: VOLCADRAFT_103101, VOLCADRAFT_79277; 5'/3'-nucleotidase: VOLCADRAFT_119256, VOLCADRAFT_86716.
- Sulfate <=> Adenylyl sulfate. ATP + Sulfate <=> Diphosphate + Adenylyl sulfate (R00529, EC 2.7.7.4). Catalysed by sulfate adenylyltransferase: VOLCADRAFT_81084, VOLCADRAFT_90775.
- L-Asparagine <=> L-Aspartate. ATP + L-Aspartate + L-Glutamine + H2O <=> AMP + Diphosphate + L-Asparagine + L-Glutamate (R00578, EC 6.3.5.4). Catalysed by asparagine synthase (glutamine-hydrolysing): VOLCADRAFT_65699.
- N-Acetylornithine <=> L-Ornithine. N-Acetylornithine + H2O <=> Acetate + L-Ornithine (R00669, EC 3.5.1.16). Catalysed by acetylornithine deacetylase: VOLCADRAFT_81178.
- Ethanol <=> Acetaldehyde. Ethanol + NADP+ <=> Acetaldehyde + NADPH + H+ (R00746, EC 1.1.1.2). Catalysed by alcohol dehydrogenase (NADP+): VOLCADRAFT_92170.
- Ethanol <=> Acetaldehyde. Ethanol + NAD+ <=> Acetaldehyde + NADH + H+ (R00754, EC 1.1.1.1). Catalysed by S-(hydroxymethyl)glutathione dehydrogenase / alcohol dehydrogenase: VOLCADRAFT_82410.
- L-Leucine <=> 4-Methyl-2-oxopentanoate. L-Leucine + 2-Oxoglutarate <=> 4-Methyl-2-oxopentanoate + L-Glutamate (R01090, EC 2.6.1.42). Catalysed by branched-chain amino acid aminotransferase: bca3, bca1, bca2.
- Butanoyl-CoA <=> Crotonoyl-CoA. Butanoyl-CoA + FAD <=> FADH2 + Crotonoyl-CoA (R01175, EC 1.3.3.6, 1.3.8.7). Catalysed by acyl-CoA oxidase: VOLCADRAFT_104659, VOLCADRAFT_58804, VOLCADRAFT_92640, VOLCADRAFT_93927, VOLCADRAFT_93964; acyl-CoA dehydrogenase: VOLCADRAFT_63029.
- alpha-D-Glucose <=> beta-D-Glucose (R01602, EC 5.1.3.3). Catalysed by aldose 1-epimerase: aep1 (VOLCADRAFT_108842).
- beta-D-Glucose <=> beta-D-Glucose 6-phosphate. ATP + beta-D-Glucose <=> ADP + beta-D-Glucose 6-phosphate (R01600, EC 2.7.1.1, 2.7.1.2). Catalysed by hexokinase: hxk1; glucokinase: VOLCADRAFT_106775.
- alpha-D-Glucose <=> alpha-D-Glucose 6-phosphate. ATP + alpha-D-Glucose <=> ADP + alpha-D-Glucose 6-phosphate (R01786, EC 2.7.1.1, 2.7.1.2). Catalysed by hexokinase: hxk1; glucokinase: VOLCADRAFT_106775.
- (S)-3-Hydroxybutanoyl-CoA <=> Acetoacetyl-CoA. (S)-3-Hydroxybutanoyl-CoA + NAD+ <=> Acetoacetyl-CoA + NADH + H+ (R01975, EC 1.1.1.35). Catalysed by enoyl-CoA hydratase/3-hydroxyacyl-CoA dehydrogenase: VOLCADRAFT_74021.
- N-Acetylornithine <=> N-Acetyl-L-glutamate 5-semialdehyde. N-Acetylornithine + 2-Oxoglutarate <=> N-Acetyl-L-glutamate 5-semialdehyde + L-Glutamate (R02283, EC 2.6.1.11). Catalysed by acetylornithine aminotransferase: VOLCADRAFT_127260.
- Long-chain acyl-CoA <=> Wax ester (R09474, EC 2.3.1.20). Catalysed by diacylglycerol/phytol O-acyltransferase: VOLCADRAFT_104015, VOLCADRAFT_107348.
- Tropine <=> Tropinone. Tropine + NADP+ <=> Tropinone + NADPH + H+ (R02832, EC 1.1.1.206). Catalysed by tropinone reductase I: VOLCADRAFT_85348.
- (S)-3-Hydroxybutanoyl-CoA <=> Crotonoyl-CoA. (S)-3-Hydroxybutanoyl-CoA <=> Crotonoyl-CoA + H2O (R03026, EC 4.2.1.17). Catalysed by enoyl-CoA hydratase/3-hydroxyacyl-CoA dehydrogenase: VOLCADRAFT_74021.
- (S)-2-Methylbutanoyl-CoA <=> 2-Methylbut-2-enoyl-CoA. (S)-2-Methylbutanoyl-CoA + Acceptor <=> 2-Methylbut-2-enoyl-CoA + Reduced acceptor (R03172, EC 1.3.8.7). Catalysed by acyl-CoA dehydrogenase: VOLCADRAFT_63029.
- 5-Phosphoribosylamine <=> 5'-Phosphoribosylglycinamide. ATP + 5-Phosphoribosylamine + Glycine <=> ADP + Orthophosphate + 5'-Phosphoribosylglycinamide (R04144, EC 6.3.4.13). Catalysed by phosphoribosylamine---glycine ligase: VOLCADRAFT_79479.
- 5'-Phosphoribosylglycinamide <=> 5'-Phosphoribosyl-N-formylglycinamide. 10-Formyltetrahydrofolate + 5'-Phosphoribosylglycinamide <=> Tetrahydrofolate + 5'-Phosphoribosyl-N-formylglycinamide (R04325, EC 2.1.2.2). Catalysed by phosphoribosylglycinamide formyltransferase: VOLCADRAFT_66954.
- 5'-Phosphoribosyl-N-formylglycinamide <=> 2-(Formamido)-N1-(5'-phosphoribosyl)acetamidine. ATP + 5'-Phosphoribosyl-N-formylglycinamide + L-Glutamine + H2O <=> ADP + Orthophosphate + 2-(Formamido)-N1-(5'-phosphoribosyl)acetamidine + L-Glutamate (R04463, EC 6.3.5.3). Catalysed by phosphoribosylformylglycinamidine synthase: VOLCADRAFT_58690.
- 2-(Formamido)-N1-(5'-phosphoribosyl)acetamidine <=> Aminoimidazole ribotide. ATP + 2-(Formamido)-N1-(5'-phosphoribosyl)acetamidine <=> ADP + Orthophosphate + Aminoimidazole ribotide (R04208, EC 6.3.3.1). Catalysed by phosphoribosylformylglycinamidine cyclo-ligase: VOLCADRAFT_106304.
- 1-(5-Phospho-D-ribosyl)-5-amino-4-imidazolecarboxylate <=> Aminoimidazole ribotide. 1-(5-Phospho-D-ribosyl)-5-amino-4-imidazolecarboxylate <=> Aminoimidazole ribotide + CO2 (R04209, EC 4.1.1.21). Catalysed by phosphoribosylaminoimidazole carboxylase: VOLCADRAFT_88132.
- 1-(5-Phospho-D-ribosyl)-5-amino-4-imidazolecarboxylate <=> 1-(5'-Phosphoribosyl)-5-amino-4-(N-succinocarboxamide)-imidazole. ATP + 1-(5-Phospho-D-ribosyl)-5-amino-4-imidazolecarboxylate + L-Aspartate <=> ADP + Orthophosphate + 1-(5'-Phosphoribosyl)-5-amino-4-(N-succinocarboxamide)-imidazole (R04591, EC 6.3.2.6). Catalysed by phosphoribosylaminoimidazole-succinocarboxamide synthase: VOLCADRAFT_100186, VOLCADRAFT_84670.
- 1-(5'-Phosphoribosyl)-5-amino-4-imidazolecarboxamide <=> 1-(5'-Phosphoribosyl)-5-formamido-4-imidazolecarboxamide. 10-Formyltetrahydrofolate + 1-(5'-Phosphoribosyl)-5-amino-4-imidazolecarboxamide <=> Tetrahydrofolate + 1-(5'-Phosphoribosyl)-5-formamido-4-imidazolecarboxamide (R04560, EC 2.1.2.3). Catalysed by phosphoribosylaminoimidazolecarboxamide formyltransferase / IMP cyclohydrolase: VOLCADRAFT_74797.
- Divinyl chlorophyllide a <=> Chlorophyllide. Divinyl chlorophyllide a + NADPH + H+ <=> Chlorophyllide + NADP+ (R06272, EC 1.3.1.75). Catalysed by divinyl chlorophyllide a 8-vinyl-reductase: VOLCADRAFT_76013.
- Chlorophyllide <=> Protochlorophyllide. Chlorophyllide + NADP+ <=> Protochlorophyllide + NADPH + H+ (R03845, EC 1.3.1.33). Catalysed by protochlorophyllide reductase: VOLCADRAFT_81013.
- Protochlorophyllide <=> Divinylprotochlorophyllide. Divinylprotochlorophyllide + NADPH + H+ <=> Protochlorophyllide + NADP+ (R06896, EC 1.3.1.75). Catalysed by divinyl chlorophyllide a 8-vinyl-reductase: VOLCADRAFT_76013.
- Chlorophyllide <=> Chlorophyll a. Chlorophyllide + Phytyl diphosphate <=> Chlorophyll a + Diphosphate (R06284, EC 2.5.1.62). Catalysed by chlorophyll/bacteriochlorophyll a synthase: VOLCADRAFT_80530.
- Chlorophyllide <=> 7(1)-Hydroxychlorophyllide a. Chlorophyllide + Oxygen + NADPH + H+ <=> 7(1)-Hydroxychlorophyllide a + H2O + NADP+ (R08203, EC 1.14.13.122). Catalysed by chlorophyllide a oxygenase: VOLCADRAFT_64158.
- 7(1)-Hydroxychlorophyllide a <=> Chlorophyllide b. 7(1)-Hydroxychlorophyllide a + Oxygen + NADPH + H+ <=> Chlorophyllide b + 2 H2O + NADP+ (R08204, EC 1.14.13.122). Catalysed by chlorophyllide a oxygenase: VOLCADRAFT_64158.
- Chlorophyllide b <=> Chlorophyll b. Chlorophyllide b + Phytyl diphosphate <=> Chlorophyll b + Diphosphate (R09067, EC 2.5.1.62). Catalysed by chlorophyll/bacteriochlorophyll a synthase: VOLCADRAFT_80530.
- Chlorophyll b <=> 7(1)-Hydroxychlorophyll a. 7(1)-Hydroxychlorophyll a + NAD+ <=> Chlorophyll b + NADH + H+ (R09069, EC 1.1.1.294). Catalysed by chlorophyll(ide) b reductase: VOLCADRAFT_103703, VOLCADRAFT_67034.
- 7(1)-Hydroxychlorophyll a <=> Chlorophyll a. 7(1)-Hydroxychlorophyll a + 2 Reduced ferredoxin + 2 H+ <=> Chlorophyll a + 2 Oxidized ferredoxin + H2O (R09071, EC 1.17.7.2). Catalysed by 7-hydroxymethyl chlorophyll a reductase: VOLCADRAFT_93375.
- Chlorophyll b <=> 7(1)-Hydroxychlorophyll a. 7(1)-Hydroxychlorophyll a + NADP+ <=> Chlorophyll b + NADPH + H+ (R09070, EC 1.1.1.294). Catalysed by chlorophyll(ide) b reductase: VOLCADRAFT_103703, VOLCADRAFT_67034.
- 7(1)-Hydroxychlorophyllide a <=> Chlorophyllide b. 7(1)-Hydroxychlorophyllide a + NAD+ <=> Chlorophyllide b + NADH + H+ (R08914, EC 1.1.1.294). Catalysed by chlorophyll(ide) b reductase: VOLCADRAFT_103703, VOLCADRAFT_67034.
- 7(1)-Hydroxychlorophyllide a <=> Chlorophyllide b. 7(1)-Hydroxychlorophyllide a + NADP+ <=> Chlorophyllide b + NADPH + H+ (R08915, EC 1.1.1.294). Catalysed by chlorophyll(ide) b reductase: VOLCADRAFT_103703, VOLCADRAFT_67034.
- Bacteriochlorophyllide a <=> Geranylgeranyl bacteriochlorophyllide a. Geranylgeranyl diphosphate + Bacteriochlorophyllide a <=> Geranylgeranyl bacteriochlorophyllide a + Diphosphate (R11514, EC 2.5.1.133). Catalysed by chlorophyll/bacteriochlorophyll a synthase: VOLCADRAFT_80530.
- Divinyl chlorophyllide a <=> Divinylprotochlorophyllide. Divinyl chlorophyllide a + NADP+ <=> Divinylprotochlorophyllide + NADPH + H+ (R06286, EC 1.3.1.33). Catalysed by protochlorophyllide reductase: VOLCADRAFT_81013.
- Lathosterol <=> 7-Dehydrocholesterol. Lathosterol + 2 Ferrocytochrome b5 + Oxygen + 2 H+ <=> 7-Dehydrocholesterol + 2 Ferricytochrome b5 + 2 H2O (R07215, EC 1.14.19.20). Catalysed by Delta7-sterol 5-desaturase: VOLCADRAFT_81225.
- 1,7-Dimethylxanthine <=> 1,7-Dimethyluric acid. 1,7-Dimethylxanthine + Oxygen + H2O <=> 1,7-Dimethyluric acid + Hydrogen peroxide (R07977, EC 1.17.3.2). Catalysed by xanthine dehydrogenase/oxidase: VOLCADRAFT_63971.
- Very-long-chain (3R)-3-hydroxyacyl-CoA <=> Very-long-chain trans-2,3-dehydroacyl-CoA. Very-long-chain (3R)-3-hydroxyacyl-CoA <=> Very-long-chain trans-2,3-dehydroacyl-CoA + H2O (R10827, EC 4.2.1.134). Catalysed by very-long-chain (3R)-3-hydroxyacyl-CoA dehydratase: VOLCADRAFT_61480, VOLCADRAFT_83422.
- Very-long-chain trans-2,3-dehydroacyl-CoA <=> Very-long-chain acyl-CoA. Very-long-chain acyl-CoA + NADP+ <=> Very-long-chain trans-2,3-dehydroacyl-CoA + NADPH + H+ (R10828, EC 1.3.1.93). Catalysed by very-long-chain enoyl-CoA reductase: VOLCADRAFT_72272.
- Bacteriochlorophyll a <=> Geranylgeranyl bacteriochlorophyllide a. Bacteriochlorophyll a + 3 NADP+ <=> Geranylgeranyl bacteriochlorophyllide a + 3 NADPH + 3 H+ (R11226, EC 1.3.1.111). Catalysed by geranylgeranyl diphosphate/geranylgeranyl-bacteriochlorophyllide a reductase: VOLCADRAFT_77841.
- UDP-glucose <=> D-Glucose 1-phosphate. UTP + D-Glucose 1-phosphate <=> Diphosphate + UDP-glucose (R00289, EC 2.7.7.64, 2.7.7.9). Catalysed by UTP--glucose-1-phosphate uridylyltransferase: VOLCADRAFT_105295; UDP-sugar pyrophosphorylase: VOLCADRAFT_120799.
- UDP-glucose <=> Amylose. UDP-glucose + Amylose <=> UDP + Amylose (R00292, EC 2.4.1.242). Catalysed by granule-bound starch synthase: VOLCADRAFT_72820.
- D-Fructose <=> D-Fructose 6-phosphate. ATP + D-Fructose <=> ADP + D-Fructose 6-phosphate (R00760, EC 2.7.1.1). Catalysed by hexokinase: hxk1.
- UDP-glucose <=> Sucrose 6'-phosphate. UDP-glucose + D-Fructose 6-phosphate <=> UDP + Sucrose 6'-phosphate (R00766, EC 2.4.1.14). Catalysed by sucrose-phosphate synthase: VOLCADRAFT_57787.
- Sucrose <=> D-Fructose. Sucrose + H2O <=> D-Fructose + D-Glucose (R00801, EC 3.2.1.26). Catalysed by beta-fructofuranosidase: VOLCADRAFT_103826.
- UDP-glucose <=> alpha,alpha'-Trehalose 6-phosphate. UDP-glucose + alpha-D-Glucose 6-phosphate <=> UDP + alpha,alpha'-Trehalose 6-phosphate (R02737, EC 2.4.1.15). Catalysed by trehalose 6-phosphate synthase/phosphatase: VOLCADRAFT_54993, VOLCADRAFT_63119.
- alpha,alpha'-Trehalose 6-phosphate <=> alpha,alpha-Trehalose. alpha,alpha'-Trehalose 6-phosphate + H2O <=> alpha,alpha-Trehalose + Orthophosphate (R02778, EC 3.1.3.12). Catalysed by trehalose 6-phosphate phosphatase: VOLCADRAFT_43532; trehalose 6-phosphate synthase/phosphatase: VOLCADRAFT_54993, VOLCADRAFT_63119.
- Links UDP-glucose and UDP-6-sulfoquinovose. UDP-glucose + Sulfite <=> UDP-6-sulfoquinovose + H2O (R05775, EC 3.13.1.1). Catalysed by UDP-sulfoquinovose synthase: VOLCADRAFT_109932.
- (S)-3-Methyl-2-oxopentanoic acid + Enzyme N6-(lipoyl)lysine <=> [Dihydrolipoyllysine-residue (2-methylpropanoyl)transferase] S-(2-methylbutanoyl)dihydrolipoyllysine + CO2 (R04225, EC 1.2.4.4). Catalysed by 2-oxoisovalerate dehydrogenase E1 component subunit alpha: VOLCADRAFT_42256; 2-oxoisovalerate dehydrogenase E1 component subunit beta: VOLCADRAFT_56472.
- Prephytoene diphosphate <=> all-trans-Phytoene + Diphosphate (R07270, EC 2.5.1.32). Catalysed by 15-cis-phytoene synthase: VOLCADRAFT_97827.
- Episterol + 2 Ferrocytochrome b5 + Oxygen + 2 H+ <=> 5,7,24(28)-Ergostatrienol + 2 Ferricytochrome b5 + 2 H2O (R07505). Catalysed by Delta7-sterol 5-desaturase: VOLCADRAFT_81225.
- Enzyme N6-(dihydrolipoyl)lysine + NAD+ <=> Enzyme N6-(lipoyl)lysine + NADH + H+ (R07618, EC 1.8.1.4). Catalysed by dihydrolipoyl dehydrogenase: dld2, dld1.

Other genes on the map
- VOLCADRAFT_66258: pyruvate phosphate dikinase [K01006; EC 2.7.9.1]
- VOLCADRAFT_74670: hypothetical protein [K01006; EC 2.7.9.1]
- VOLCADRAFT_105183: hypothetical protein [K01568; EC 4.1.1.1]
- VOLCADRAFT_120915: hypothetical protein [K12251; EC 3.5.1.53]

Modules complete in this genome
- Lysine biosynthesis, DAP aminotransferase pathway, aspartate => lysine (M00527)
- Tocopherol/tocotorienol biosynthesis, homogentisate + phytyl/geranylgeranyl-PP => tocopherol/tocotorienol (M00112)
- Valine/isoleucine biosynthesis, pyruvate => valine / 2-oxobutanoate => isoleucine (M00019)
- Cysteine biosynthesis, serine => cysteine (M00021)
- Shikimate pathway, phosphoenolpyruvate + erythrose-4P => chorismate (M00022)
- C10-C20 isoprenoid biosynthesis, bacteria (M00364)
- C10-C20 isoprenoid biosynthesis, plants (M00366)
- Tyrosine biosynthesis, chorismate => arogenate => tyrosine (M00040)
- Ascorbate biosynthesis, plants, fructose-6P => ascorbate (M00114)
- Threonine biosynthesis, aspartate => homoserine => threonine (M00018)
- Heme biosynthesis, plants and bacteria, glutamate => heme (M00121)
- Lycopene biosynthesis, geranylgeranyl-PP => lycopene (M00097)
- Phenylalanine biosynthesis, chorismate => arogenate => phenylalanine (M00910)
- Plastoquinone biosynthesis, homogentisate + solanesyl-PP => plastoquinol (M00933)
- Lutein biosynthesis, plants, lycopene => lutein (M01040)
- Astaxanthin biosynthesis, beta-carotene => astaxanthin (M01044)
- Zeaxanthin biosynthesis, lycopene => beta-carotene => zeaxanthin (M01045)
